Purine metabolism in an organism or community that the file does not name
Subsystem of SRR9274653.asm1 (Gibbons-Lab/2021_microbiome_course_data), a genome-scale metabolic model of an organism or community that the file does not name. It holds 11 reactions and 8 genes.
The model file names no subsystems; reactions are grouped by the subsystem or pathway that their identifiers have in BiGG, VMH, KEGG or MetaCyc, so a group may be only a fragment of its pathway.

reaction | equation | compartment | EC | gene rule | PMID
DGTP:pyruvate 2-O-phosphotransferase, cytosol | DGDP + H+ + Phosphoenolpyruvate -> DGTP + Pyruvate | cytosol | 2.7.1.40 | k141_30_200 | -
ANTDR | ATP + Reduced FMN -> DATP + FMN C17H19N4O9P + H2O | cytosol | - | k141_24_26 | -
AP3S | ADP + ATP + 4 H+ -> P1,P3-Bis(5-adenosyl) triphosphate + Diphosphate | cytosol | - | k141_8_78 | -
TPHAP | H2O + P1,P3-Bis(5-adenosyl) triphosphate -> ADP + AMP + 5 H+ | cytosol | - | - | -
Deoxyguanosine kinase | ATP + Deoxyguanosine -> ADP + DGMP + H+ | cytosol | 2.7.1.113, 2.7.1.145, 2.7.1.74 | k141_30_361 | -
GDPDPKE | ATP + GTP + 6 H+ -> AMP + PppGpp | cytosol | - | k141_23_38 or k141_23_66 | -
GDTPR | H2O + PppGpp -> 8 H+ + Phosphate + Guanosine 3',5'-bis(diphosphate) | cytosol | - | k141_23_66 or k141_30_231 | -
PPGPPDPE | H2O + PppGpp -> GTP + 7 H+ + Diphosphate | cytosol | - | k141_23_38 | -
Ribosylpyrimidine nucleosidase | Guanosine + H2O -> Guanine + D-Ribose | cytosol | 3.2.2.1, 3.2.2.8 | k141_23_210 | -
RNTR2_2 | Reduced FMN + GTP -> DGTP + FMN C17H19N4O9P + H2O | cytosol | - | k141_24_26 | -
DATP:pyruvate O2-phosphotransferase Purine metabolism EC:2.7.1.40 | DADP + H+ + Phosphoenolpyruvate -> DATP + Pyruvate | cytosol | 2.7.1.40 | k141_30_200 | -

Genes: k141_30_200, k141_24_26, k141_8_78, k141_30_361, k141_23_38, k141_23_66, k141_30_231, k141_23_210